AGORA2 Collinsella sp MS5: Terpenoid backbone biosynthesis
Organism: Collinsella sp MS5
13 reactions and 6 genes.

- Glyceraldehyde 3-phosphate + H+ + Pyruvate → CO2 + 1-deoxy-D-xylulose 5-phosphate in the cytosol. 1-deoxy-D-xylulose 5-phosphate synthase (EC 4.1.3.37), no gene assigned. MetaNetX MNXR55306.
- 1-deoxy-D-xylulose 5-phosphate + H+ + NADPH ⇌ 2-C-methyl-D-erythritol 4-phosphate + NADP+ in the cytosol. 1-deoxy-D-xylulose reductoisomerase, reversible (EC 1.1.1.267), encoded by BN1071_RS04850. MetaNetX MNXR1818.
- 2-C-methyl-D-erythritol 4-phosphate + CTP + H+ → 4-(cytidine 5-diphospho)-2-C-methyl-D-erythritol + Diphosphate in the cytosol. 2-C-methyl-D-erythritol 4-phosphate cytidylyltransferase (EC 2.7.7.60), encoded by BN1071_RS07530. MetaNetX MNXR69431.
- 4-(cytidine 5-diphospho)-2-C-methyl-D-erythritol + ATP → 2-phospho-4-(cytidine 5-diphospho)-2-C-methyl-D-erythritol + ADP + H+ in the cytosol. 4-(cytidine 5-diphospho)-2-C-methyl-D-erythritol kinase (EC 2.7.1.148), encoded by BN1071_RS07580. MetaNetX MNXR1102.
- 2-phospho-4-(cytidine 5-diphospho)-2-C-methyl-D-erythritol → 2-C-methyl-D-erythritol 2,4-cyclodiphosphate + CMP in the cytosol. 2-C-methyl-D-erythritol 2,4-cyclodiphosphate synthase (EC 4.6.1.12), encoded by BN1071_RS02840. MetaNetX MNXR3474.
- 2-C-methyl-D-erythritol 2,4-cyclodiphosphate + NADH → 1-hydroxy-2-methyl-2-(E)-butenyl 4-diphosphate + H2O + NAD+ in the cytosol. 2C-methyl-D-erythritol 2,4 cyclodiphosphate dehydratase (EC 1.17.7.1), encoded by BN1071_RS04840. MetaNetX MNXR55700.
- 1-hydroxy-2-methyl-2-(E)-butenyl 4-diphosphate + H+ + NADH → Dimethylallyl diphosphate + H2O + NAD+ in the cytosol. 1-hydroxy-2-methyl-2-(E)-butenyl 4-diphosphate reductase (dmpp) (EC 1.17.1.2), encoded by BN1071_RS09170. MetaNetX MNXR68731.
- 1-hydroxy-2-methyl-2-(E)-butenyl 4-diphosphate + H+ + NADPH ⇌ Dimethylallyl diphosphate + H2O + NADP+ in the cytosol. 4-hydroxy-3-methylbut-2-enyl diphosphate reductase (NADP), reversible (EC 1.17.1.2), encoded by BN1071_RS09170. MetaNetX MNXR71767.
- 1-hydroxy-2-methyl-2-(E)-butenyl 4-diphosphate + H+ + NADH → H2O + Isopentenyl diphosphate + NAD+ in the cytosol. 1-hydroxy-2-methyl-2-(E)-butenyl 4-diphosphate reductase (ipdp) (EC 1.17.1.2), encoded by BN1071_RS09170. MetaNetX MNXR55660.
- all-trans-Heptaprenyl diphosphate + Isopentenyl diphosphate → all-trans-Octaprenyl diphosphate + Diphosphate in the cytosol. all-trans-Heptaprenyltransferase (EC 2.5.1.90), no gene assigned. MetaNetX MNXR74518.
- all-trans-Hexaprenyl diphosphate + Isopentenyl diphosphate → all-trans-Heptaprenyl diphosphate + Diphosphate in the cytosol. trans-hexaprenyltranstransferase (EC 2.5.1.30), no gene assigned. MetaNetX MNXR69238.
- Farnesyl diphosphate + 3 Isopentenyl diphosphate → all-trans-Hexaprenyl diphosphate + 3 Diphosphate in the cytosol. Hexaprenyl-pyrophosphate-synthase (EC 2.5.1.83), no gene assigned. MetaNetX MNXR57406.
- 1-hydroxy-2-methyl-2-(E)-butenyl 4-diphosphate + H+ + NADPH → H2O + Isopentenyl diphosphate + NADP+ in the cytosol. isopentenyl-diphosphateNAD(P)+ oxidoreductase (EC 1.17.1.2), encoded by BN1071_RS09170. MetaNetX MNXR57060.

Genes: BN1071_RS07580, BN1071_RS09170, BN1071_RS04850, BN1071_RS04840, BN1071_RS02840, BN1071_RS07530